Organism: Dialister invisus DSM 15470
Category: Metabolic
Propagated by homology from PW001046

Description
Phospholipids are membrane components in E. coli. The major phospholipids of E. coli are phosphatidylethanolamine, phosphatidylglycerol, and cardiolipin. All phospholipids contain sn-glycerol-3-phosphate esterified with fatty acids at the sn-1 and sn-2 positions. The reaction starts from a glycerone phosphate (dihydroxyacetone phosphate) produced in glycolysis. The glycerone phosphate is transformed into an sn-glycerol 3-phosphate (glycerol 3 phosphate) by NADPH-driven glycerol-3-phosphate dehydrogenase. sn-Glycerol 3-phosphate is transformed to a 1-acyl-sn-glycerol 3-phosphate (lysophosphatidic acid). This can be achieved by an sn-glycerol-3-phosphate acyltransferase that interacts either with a long-chain acyl-CoA or with an acyl-[acp]. The 1-acyl-sn-glycerol 3-phosphate is transformed into a 1,2-diacyl-sn-glycerol 3-phosphate (phosphatidic acid) through a 1-acylglycerol-3-phosphate O-acyltransferase. This compound is then converted into a CPD-diacylglycerol through a CTP phosphatidate cytididyltransferase. CPD-diacylglycerol can be transformed either into an L-1-phosphatidylserine or an L-1-phosphatidylglycerol-phosphate through a phosphatidylserine synthase or a phosphatidylglycerophosphate synthase, respectively. The L-1-phosphatidylserine transforms into L-1-phosphatidylethanolamine through a phosphatidylserine decarboxylase. On the other hand, L-1-phosphatidylglycerol-phosphate gets transformed into an L-1-phosphatidyl-glycerol through a phosphatidylglycerophosphatase. These 2 products combine to produce a cardiolipin and an ethanolamine. The L-1 phosphatidyl-glycerol can also interact with cardiolipin synthase resulting in a glycerol and a cardiolipin.

Proteins
Glycerol-3-phosphate dehydrogenase [NAD(P)+]; 1-acyl-sn-glycerol-3-phosphate acyltransferase; Phosphatidate cytidylyltransferase; Methionyl-tRNA formyltransferase; Pyruvate dehydrogenase

Genes in the diagram
gpsA, GCWU000321_01675, GCWU000321_00821, cdsA, GCWU000321_00399, psd, GCWU000321_01115, GCWU000321_01099, GCWU000321_01044, GCWU000321_01848, fmt, GCWU000321_01608

Metabolites
acyl-[acp] ; a holo-[acyl-carrier protein]; Carbon dioxide; CDP-DG(14:0/18:1(9Z)); CL(14:0/18:1(9Z)/14:0/18:1(9Z)); Coenzyme A; Cytidine monophosphate; Cytidine triphosphate; Dihydroxyacetone phosphate; Ethanolamine; Glycerol; Glycerol 3-phosphate; Hydrogen Ion; L-Serine; LysoPA(14:0/0:0); NADP; NADPH; Oleoyl-CoA; PA(14:0/18:1(9Z)); PE(14:0/18:1(9Z)); PG(14:0/18:1(9Z)); PGP(14:0/18:1(9Z)); Phosphate; Protein; PS(14:0/18:1(9Z)); Pyrophosphate; Tetradecanoyl-CoA ; Water

Reactions among these elements
1. LysoPA(14:0/0:0) + Oleoyl-CoA => Coenzyme A + PA(14:0/18:1(9Z)); catalyst: 1-Acyl-sn-glycerol-3-phosphate acyltransferase
2. PA(14:0/18:1(9Z)) + Hydrogen Ion + Cytidine triphosphate => Pyrophosphate + CDP-DG(14:0/18:1(9Z)); catalyst: Phosphatidate cytidylyltransferase
3. PS(14:0/18:1(9Z)) + Hydrogen Ion => PE(14:0/18:1(9Z)) + Carbon dioxide; catalyst: phosphatidylserine decarboxylase, Phosphatidylserine decarboxylase

Pathway: Phospholipid Biosynthesis CL(14:0/18:1(9Z)/14:0/18:1(9Z)) (PW674488)